# Cardiolipin Biosynthesis CL(20:2(11Z,14Z)/18:0/18:0/18:1(9Z)) (PW324072)

Organism: Mus musculus
Category: Metabolic
Propagated by homology from PW239943

## Summary
Cardiolipin (CL) is an important component of the inner mitochondrial membrane where it constitutes about 20% of the total lipid composition. It is essential for the optimal function of numerous enzymes that are involved in mitochondrial energy metabolism (Wikipedia). Cardiolipin biosynthesis occurs mainly in the mitochondria, but there also exists an alternative synthesis route for CDP-diacylglycerol that takes place in the endoplasmic reticulum. This second route may supplement this pathway. All membrane-localized enzymes are coloured dark green in the image. First, dihydroxyacetone phosphate (or glycerone phosphate) from glycolysis is used by the cytosolic enzyme glycerol-3-phosphate dehydrogenase [NAD(+)] to synthesize sn-glycerol 3-phosphate. Second, the mitochondrial outer membrane enzyme glycerol-3-phosphate acyltransferase esterifies an acyl-group to the sn-1 position of sn-glycerol 3-phosphate to form 1-acyl-sn-glycerol 3-phosphate (lysophosphatidic acid or LPA). Third, the enzyme 1-acyl-sn-glycerol-3-phosphate acyltransferase converts LPA into phosphatidic acid (PA or 1,2-diacyl-sn-glycerol 3-phosphate) by esterifying an acyl-group to the sn-2 position of the glycerol backbone. PA is then transferred to the inner mitochondrial membrane to continue cardiolipin synthesis. Fourth, magnesium-dependent phosphatidate cytidylyltransferase catalyzes the conversion of PA into CDP-diacylglycerol. Fifth, CDP-diacylglycerol--glycerol-3-phosphate 3-phosphatidyltransferase synthesizes phosphatidylglycerophosphate (PGP). Sixth, phosphatidylglycerophosphatase and protein-tyrosine phosphatase dephosphorylates PGP to form phosphatidylglycerol (PG). Last, cardiolipin synthase catalyzes the synthesis of cardiolipin by transferring a phosphatidyl group from a second CDP-diacylglycerol to PG. It requires a divalent metal cation cofactor.

## Proteins
Glycerol-3-phosphate dehydrogenase [NAD(+)], cytoplasmic (Gpd1, P13707); Glycerol-3-phosphate dehydrogenase [NAD(+)], cytoplasmic (Gpd1, Q5DTS5); 1-Acyl-sn-glycerol-3-phosphate acyltransferase epsilon (Agpat5, Q9D1E8); 1-acyl-sn-glycerol-3-phosphate acyltransferase epsilon (Agpat5, Q8CGN6); Phosphatidate cytidylyltransferase 2 (Cds2, Q99L43); Phosphatidate cytidylyltransferase 2 (Cds2, Q6NSU1); CDP-diacylglycerol--glycerol-3-phosphate 3-phosphatidyltransferase, mitochondrial (Pgs1, Q8BHF7); CDP-diacylglycerol--glycerol-3-phosphate 3-phosphatidyltransferase, mitochondrial (Pgs1, Q8R4R7); Phosphatidylglycerophosphatase and protein-tyrosine phosphatase 1 (Ptpmt1, Q66GT5); Phosphatidylglycerophosphatase and protein-tyrosine phosphatase 1 (Ptpmt1, Q9D622); Glycerol-3-phosphate acyltransferase; Cardiolipin synthase

## Genes in the diagram
Gpam, Crls1

## Metabolites
CDP-DG(18:0/18:1(9Z)); Coenzyme A; Cytidine monophosphate; Cytidine triphosphate; Dihydroxyacetone phosphate; Eicosadienoyl-CoA; Glycerol 3-phosphate; Hydrogen Ion; LysoPA(20:2(11Z,14Z)/0:0); NAD; NADH; PA(20:2(11Z,14Z)/18:0); PG(16:0/16:0); Phosphate; Pyrophosphate; Stearoyl-CoA; Water

## Reactions among these elements
1. Dihydroxyacetone phosphate + NADH => Glycerol 3-phosphate + NAD; catalyst: Glycerol-3-phosphate dehydrogenase [NAD(+)], cytoplasmic (Gpd1)
2. Eicosadienoyl-CoA + Glycerol 3-phosphate => Coenzyme A + LysoPA(20:2(11Z,14Z)/0:0); catalyst: Glycerol-3-phosphate acyltransferase (Gpam)